L-proline biosynthesis III in an organism or community that the file does not name
Subsystem of C_symbiosum (DriesClose/Validation-PaRMMoSaHN), a genome-scale metabolic model of an organism or community that the file does not name. It holds 6 reactions and 1 gene.

1. trans-4-Hydroxy-L-proline:NAD+ 5-oxidoreductase, EC 1.5.1.2
   NAD + trans-4-Hydroxy-L-proline => 2 H+ + NADH + 3-Hydroxy-L-1-pyrroline-5-carboxylate  (cytosol)
   Genes: NOEMGP_21100
   KEGG R03291; MetaNetX MNXR100698

2. trans-4-Hydroxy-L-proline:NADP+ 5-oxidoreductase, EC 1.5.1.2
   NADP + trans-4-Hydroxy-L-proline => 2 H+ + NADPH + 3-Hydroxy-L-1-pyrroline-5-carboxylate  (cytosol)
   Genes: NOEMGP_21100
   KEGG R03293; MetaNetX MNXR100699

3. L-glutamate 5-semialdehyde dehydratase (spontaneous)
   L-Glutamate5-semialdehyde => H2O + H+ + 1-Pyrroline-5-carboxylate  (cytosol)
   KEGG R03314; MetaNetX MNXR99897

4. L-Proline:NAD+ 5-oxidoreductase, EC 1.5.1.2
   2 H+ + NADH + 1-Pyrroline-5-carboxylate => NAD + L-Proline  (cytosol)
   Genes: NOEMGP_21100
   KEGG R01248; MetaNetX MNXR102303

5. proline oxidase, EC 1.5.1.2
   L-Proline + Ubiquinone-8 => H+ + 1-Pyrroline-5-carboxylate + Ubiquinol-8  (cytosol)
   Genes: NOEMGP_21100

6. L-Proline:NADP+ 5-oxidoreductase, EC 1.5.1.2
   2 H+ + NADPH + 1-Pyrroline-5-carboxylate => NADP + L-Proline  (cytosol)
   Genes: NOEMGP_21100
   KEGG R01251; MetaNetX MNXR102302